reduced_model_S24 (LewisLabUCSD/iCHO3K): GLUTAMATE METABOLISM
Organism: an organism or community that the file does not name
9 reactions and 13 genes.

reaction | equation | compartment | EC | gene rule | PMID
ALATA_L: L-alanine transaminase | 2-oxoglutarate + l-alanine <=> l-glutamate(1-) + pyruvate | cytosol | 2.6.1.2 | Gpt or Gpt2 | -
GLNS: glutamine synthetase | atp c10h12n5o13p3 + ammonium + l-glutamate(1-) => H+ + l-glutamine + phosphate + adp c10h12n5o10p2 | cytosol | 6.3.1.2 | Glul or LOC100689337 | -
GLUN: glutaminase | h2o + l-glutamine => ammonium + l-glutamate(1-) | cytosol | 1.4.1.13, 1.4.7.1, 3.5.1.2 | Gls | -
GLUNm: glutaminase (mitochondrial) | h2o + l-glutamine => ammonium + l-glutamate(1-) | mitochondrion | 1.4.1.13, 1.4.7.1, 3.5.1.2 | Gls or Gls2 | -
GLUDxm: glutamate dehydrogenase (NAD) (mitochondrial) | h2o + l-glutamate(1-) + NAD+ <=> ammonium + H+ + 2-oxoglutarate + NADH | mitochondrion | - | Glud1 | -
GLUDym: glutamate dehydrogenase (NADP), mitochondrial | h2o + l-glutamate(1-) + NADP+ <=> ammonium + H+ + 2-oxoglutarate + NADPH | mitochondrion | 1.4.1.13, 1.4.1.3, 1.4.1.4 | Glud1 | -
GTHO: glutathione oxidoreductase | H+ + NADPH + oxidized glutathione => 2 reduced glutathione + NADP+ | cytosol | - | Gsr | -
GTHOm: glutathione oxidoreductase | H+ + NADPH + oxidized glutathione => NADP+ + 2 reduced glutathione | mitochondrion | 1.8.1.7 | Gsr | -
r0464: 4-Aminobutyraldehyde:NAD+ oxidoreductase Urea cycle and metabolism of amino groups EC:1.2.1.3 | h2o + NADP+ + 4-aminobutanal <=> 2 H+ + NADPH + 4-aminobutanoate | mitochondrion | - | LOC100757658 or Aldh2 or Aldh1b1 or Aldh9a1 or Aldh7a1 | -

Genes: Gpt, Gpt2, Glul, LOC100689337, Glud1, Gls, Gls2, Gsr, LOC100757658, Aldh2, Aldh1b1, Aldh9a1, Aldh7a1